Aminoacyl-tRNA biosynthesis - Actinoplanes sp. N902-109
KEGG pathway actn00970
Organism: Actinoplanes sp. N902-109 (Prokaryotes > Bacteria > Actinomycetota > Actinoplanes)
The steps and any description are KEGG's general ones. This genome's genes are matched to them by orthology.
Class: Genetic Information Processing > Translation

## Reactions
  L-Tyrosine => L-Tyrosyl-tRNA(Tyr). ATP + L-Tyrosine + tRNA(Tyr) <=> AMP + Diphosphate + L-Tyrosyl-tRNA(Tyr) (R02918, EC 6.1.1.1). Catalysed by tyrosyl-tRNA synthetase: tyrS (L083_5826).
  L-Alanine => L-Alanyl-tRNA. ATP + L-Alanine + tRNA(Ala) <=> AMP + Diphosphate + L-Alanyl-tRNA (R03038, EC 6.1.1.7). Catalysed by alanyl-tRNA synthetase: alaS (L083_5946).
  L-Arginine => L-Arginyl-tRNA(Arg). ATP + L-Arginine + tRNA(Arg) <=> AMP + Diphosphate + L-Arginyl-tRNA(Arg) (R03646, EC 6.1.1.19). Catalysed by arginyl-tRNA synthetase: argS (L083_1721), L083_7093.
  L-Aspartate => L-Aspartyl-tRNA(Asn). ATP + L-Aspartate + tRNA(Asn) <=> AMP + Diphosphate + L-Aspartyl-tRNA(Asn) (R03647, EC 6.1.1.23). Catalysed by nondiscriminating aspartyl-tRNA synthetase: aspC (L083_1857).
  L-Asparagine => L-Asparaginyl-tRNA(Asn). ATP + L-Asparagine + tRNA(Asn) <=> AMP + Diphosphate + L-Asparaginyl-tRNA(Asn) (R03648, EC 6.1.1.22). Catalysed by asparaginyl-tRNA synthetase: L083_5648.
  L-Asparaginyl-tRNA(Asn) => L-Aspartyl-tRNA(Asn). L-Asparaginyl-tRNA(Asn) + L-Glutamate + Orthophosphate + ADP <=> L-Aspartyl-tRNA(Asn) + L-Glutamine + ATP + H2O (R04212, EC 6.3.5.6). Catalysed by aspartyl-tRNA(Asn)/glutamyl-tRNA(Gln) amidotransferase subunit A: gatA (L083_6996); aspartyl-tRNA(Asn)/glutamyl-tRNA(Gln) amidotransferase subunit B: gatB (L083_6995); aspartyl-tRNA(Asn)/glutamyl-tRNA(Gln) amidotransferase subunit C: L083_6997.
  L-Cysteine => L-Cysteinyl-tRNA(Cys). ATP + L-Cysteine + tRNA(Cys) <=> AMP + Diphosphate + L-Cysteinyl-tRNA(Cys) (R03650, EC 6.1.1.16). Catalysed by cysteinyl-tRNA synthetase: mshC (L083_7810); cysteinyl-tRNA synthetase, unknown class: L083_5295.
  Glutaminyl-tRNA => L-Glutamyl-tRNA(Gln). Glutaminyl-tRNA + L-Glutamate + Orthophosphate + ADP <=> L-Glutamyl-tRNA(Gln) + L-Glutamine + ATP + H2O (R03905, EC 6.3.5.7). Catalysed by aspartyl-tRNA(Asn)/glutamyl-tRNA(Gln) amidotransferase subunit A: gatA; aspartyl-tRNA(Asn)/glutamyl-tRNA(Gln) amidotransferase subunit B: gatB; aspartyl-tRNA(Asn)/glutamyl-tRNA(Gln) amidotransferase subunit C: L083_6997.
  Glycine => Glycyl-tRNA(Gly). ATP + Glycine + tRNA(Gly) <=> AMP + Diphosphate + Glycyl-tRNA(Gly) (R03654, EC 6.1.1.14). Catalysed by glycyl-tRNA synthetase: glyS (L083_1628); glycyl-tRNA synthetase: edd1 (L083_5269).
  L-Histidine => L-Histidyl-tRNA(His). ATP + L-Histidine + tRNA(His) <=> AMP + Diphosphate + L-Histidyl-tRNA(His) (R03655, EC 6.1.1.21). Catalysed by histidyl-tRNA synthetase: hisS (L083_6055).
  L-Isoleucine => L-Isoleucyl-tRNA(Ile). ATP + L-Isoleucine + tRNA(Ile) <=> AMP + Diphosphate + L-Isoleucyl-tRNA(Ile) (R03656, EC 6.1.1.5). Catalysed by isoleucyl-tRNA synthetase: ileS (L083_5336).
  L-Leucine => L-Leucyl-tRNA. ATP + L-Leucine + tRNA(Leu) <=> AMP + Diphosphate + L-Leucyl-tRNA (R03657, EC 6.1.1.4). Catalysed by leucyl-tRNA synthetase: leuS (L083_2001).
  L-Lysine => L-Lysyl-tRNA. ATP + L-Lysine + tRNA(Lys) <=> AMP + Diphosphate + L-Lysyl-tRNA (R03658, EC 6.1.1.6). Catalysed by lysyl-tRNA synthetase, class I: lysK (L083_4511); lysyl-tRNA synthetase, class II: L083_3267.
  L-Methionine => L-Methionyl-tRNA. ATP + L-Methionine + tRNA(Met) <=> AMP + Diphosphate + L-Methionyl-tRNA (R03659, EC 6.1.1.10). Catalysed by methionyl-tRNA synthetase: metG (L083_5651), metS (L083_7571), L083_6978.
  L-Methionyl-tRNA + 10-Formyltetrahydrofolate <=> Tetrahydrofolate + N-Formylmethionyl-tRNA (R03940, EC 2.1.2.9). Catalysed by methionyl-tRNA formyltransferase: L083_1581, fmt (L083_5915).
  L-Phenylalanine => L-Phenylalanyl-tRNA(Phe). ATP + L-Phenylalanine + tRNA(Phe) <=> AMP + Diphosphate + L-Phenylalanyl-tRNA(Phe) (R03660, EC 6.1.1.20). Catalysed by phenylalanyl-tRNA synthetase alpha chain: L083_1476, pheS (L083_5895); phenylalanyl-tRNA synthetase beta chain: L083_1475, pheT (L083_5894).
  L-Proline => L-Prolyl-tRNA(Pro). ATP + L-Proline + tRNA(Pro) <=> AMP + Diphosphate + L-Prolyl-tRNA(Pro) (R03661, EC 6.1.1.15). Catalysed by prolyl-tRNA synthetase: L083_0243, L083_4725.
  L-Serine => L-Seryl-tRNA(Ser). ATP + L-Serine + tRNA(Ser) <=> AMP + Diphosphate + L-Seryl-tRNA(Ser) (R03662, EC 6.1.1.11). Catalysed by seryl-tRNA synthetase: serS (L083_2313), L083_8138.
  L-Threonine => L-Threonyl-tRNA(Thr). ATP + L-Threonine + tRNA(Thr) <=> AMP + Diphosphate + L-Threonyl-tRNA(Thr) (R03663, EC 6.1.1.3). Catalysed by threonyl-tRNA synthetase: thrS (L083_2379), L083_6081.
  L-Tryptophan => L-Tryptophanyl-tRNA(Trp). ATP + L-Tryptophan + tRNA(Trp) <=> AMP + Diphosphate + L-Tryptophanyl-tRNA(Trp) (R03664, EC 6.1.1.2). Catalysed by tryptophanyl-tRNA synthetase: trpS (L083_7535), L083_8115.
  L-Valine => L-Valyl-tRNA(Val). ATP + L-Valine + tRNA(Val) <=> AMP + Diphosphate + L-Valyl-tRNA(Val) (R03665, EC 6.1.1.9). Catalysed by valyl-tRNA synthetase: valS (L083_1506), L083_7442.
  L-Aspartate => L-Aspartyl-tRNA(Asp). tRNA(Asp) + L-Aspartate + ATP <=> L-Aspartyl-tRNA(Asp) + Diphosphate + AMP (R05577, EC 6.1.1.12, 6.1.1.23). Catalysed by aspartyl-tRNA synthetase: aspS (L083_5959); nondiscriminating aspartyl-tRNA synthetase: aspC.
  L-Glutamate => L-Glutamyl-tRNA(Glu). tRNA(Glu) + L-Glutamate + ATP <=> L-Glutamyl-tRNA(Glu) + Diphosphate + AMP (R05578, EC 6.1.1.17). Catalysed by glutamyl-tRNA synthetase: gltX (L083_1768).
  L-Serine => L-Seryl-tRNA(Sec). ATP + L-Serine + tRNA(Sec) <=> AMP + Diphosphate + L-Seryl-tRNA(Sec) (R08218, EC 6.1.1.11). Catalysed by seryl-tRNA synthetase: serS, L083_8138.
  L-Seryl-tRNA(Sec) => L-Selenocysteinyl-tRNA(Sec). L-Seryl-tRNA(Sec) + Selenophosphoric acid <=> L-Selenocysteinyl-tRNA(Sec) + Orthophosphate (R08219, EC 2.9.1.1). Catalysed by L-seryl-tRNA(Ser) seleniumtransferase: selA (L083_4398).

## Other genes on the map
  L083_R64: tRNA-Ala [K14218]
  L083_R28: tRNA-Ala [K14218]
  L083_R19: tRNA-Ala [K14218]
  L083_R02: tRNA-Ala [K14218]
  L083_R24: tRNA-Ala [K14218]
  L083_R57: tRNA-Arg [K14219]
  L083_R60: tRNA-Arg [K14219]
  L083_R69: tRNA-Arg [K14219]
  L083_R13: tRNA-Arg [K14219]
  L083_R32: tRNA-Arg [K14219]
  L083_R26: tRNA-Asn [K14220]
  L083_R38: tRNA-Asn [K14220]
  L083_R06: tRNA-Asp [K14221]
  L083_R27: tRNA-Cys [K14222]
  L083_R54: tRNA-Cys [K14222]
  L083_R59: tRNA-Gln [K14223]
  L083_R63: tRNA-Gln [K14223]
  L083_R21: tRNA-Gln [K14223]
  L083_R07: tRNA-Glu [K14224]
  L083_R58: tRNA-Glu [K14224]
  L083_R04: tRNA-Gly [K14225]
  L083_R33: tRNA-Gly [K14225]
  L083_R20: tRNA-Gly [K14225]
  L083_R44: tRNA-Gly [K14225]
  L083_R53: tRNA-Gly [K14225]
  L083_R30: tRNA-His [K14226]
  L083_R01: tRNA-Ile [K14227]
  L083_R25: tRNA-Ile [K14227]
  L083_R18: tRNA-Leu [K14228]
  L083_R22: tRNA-Leu [K14228]
  L083_R03: tRNA-Leu [K14228]
  L083_R23: tRNA-Leu [K14228]
  L083_R41: tRNA-Leu [K14228]
  L083_R42: tRNA-Leu [K14228]
  L083_R29: tRNA-Leu [K14228]
  L083_R31: tRNA-Lys [K14229]
  L083_R11: tRNA-Lys [K14229]
  L083_R56: tRNA-Met [K14230]
  L083_R16: tRNA-Met [K14230]
  L083_R61: tRNA-Met [K14230]
  L083_R62: tRNA-Met [K14230]
  L083_R39: tRNA-Met [K14230]
  L083_R05: tRNA-Phe [K14231]
  L083_R66: tRNA-Pro [K14232]
  L083_R48: tRNA-Pro [K14232]
  L083_R34: tRNA-Pro [K14232]
  L083_R68: tRNA-Ser [K14233]
  L083_R70: tRNA-Ser [K14233]
  L083_R67: tRNA-Ser [K14233]
  L083_R71: tRNA-Ser [K14233]
  L083_R15: tRNA-Thr [K14234]
  L083_R65: tRNA-Thr [K14234]
  L083_R12: tRNA-Thr [K14234]
  L083_R17: tRNA-Trp [K14235]
  L083_R14: tRNA-Tyr [K14236]
  L083_R40: tRNA-Val [K14237]
  L083_R52: tRNA-Val [K14237]
  L083_R55: tRNA-Val [K14237]
  L083_R43: tRNA-Sec [K14238]
